A KEGG organism pathway
Organism: Buchnera aphidicola USDA (Myzus persicae) (Prokaryotes > Bacteria > Enterobacteria > Buchnera)
Genes are placed on KEGG's reference pathway by orthology. The organism may not use every step.

## Genes
sbcb (BUMPUSDA_CDS00048): Sbcb [K01141; EC 3.1.11.1]
lig (BUMPUSDA_CDS00522): Lig [K01972; EC 6.5.1.2]
dnae (BUMPUSDA_CDS00355): Dnae [K02337; EC 2.7.7.7]
dnan (BUMPUSDA_CDS00574): Dnan [K02338; EC 2.7.7.7]
hola (BUMPUSDA_CDS00154): Hola [K02340; EC 2.7.7.7]
holb (BUMPUSDA_CDS00242): Holb [K02341; EC 2.7.7.7]
dnaq (BUMPUSDA_CDS00347): Dnaq [K02342; EC 2.7.7.7]
dnax (BUMPUSDA_CDS00118): Dnax [K02343; EC 2.7.7.7]
ssb (BUMPUSDA_CDS00058): single-strand DNA-binding protein [K03111]
muts (BUMPUSDA_CDS00170): DNA mismatch repair protein MutS [K03555]
mutl (BUMPUSDA_CDS00035): DNA mismatch repair protein MutL [K03572]

The pathway described above: Mismatch repair - Buchnera aphidicola USDA (Myzus persicae)
KEGG pathway bapu03430
Class: Genetic Information Processing > Replication and repair
